De Novo Triacylglycerol Biosynthesis TG(18:3(9Z,12Z,15Z)/20:3(5Z,8Z,11Z)/20:3(5Z,8Z,11Z)) (SMP0091180, PW092200)

Organism: Rattus norvegicus
Category: Metabolic

Description
A triglyceride (TG, triacylglycerol, TAG, or triacylglyceride) is an ester derived from glycerol and three fatty acids. Triglycerides are the main constituents of body fat in humans and other animals, as well as vegetable fat. They are also present in the blood to enable the bidirectional transference of adipose fat and blood glucose from the liver, and are a major component of human skin oils (Wikipedia). De novo biosynthesis of triglycerides is also known as the phosphatidic acid pathway, and it is mainly associated with the liver and adipose tissue. All membrane-localized enzymes are coloured dark green in the image. First, dihydroxyacetone phosphate (or glycerone phosphate) from glycolysis is used by the cytosolic enzyme glycerol-3-phosphate dehydrogenase [NAD(+)] to synthesize sn-glycerol 3-phosphate. Second, the mitochondrial outer membrane enzyme glycerol-3-phosphate acyltransferase esterifies an acyl-group to the sn-1 position of sn-glycerol 3-phosphate to form 1-acyl-sn-glycerol 3-phosphate (lysophosphatidic acid or LPA). The next three steps are localized to the endoplasmic reticulum membrane. The enzyme 1-acyl-sn-glycerol-3-phosphate acyltransferase converts LPA into phosphatidic acid (1,2-diacyl-sn-glycerol 3-phosphate) by esterifying an acyl-group to the sn-2 position of the glycerol backbone. Next, magnesium-dependent phosphatidate phosphatase catalyzes the conversion of phosphatidic acid into diacylglycerol. Last, the enzyme diacylglycerol O-acyltransferase synthesizes triacylglycerol from diacylglycerol and a fatty acyl-CoA.

Proteins
Glycerol-3-phosphate dehydrogenase [NAD(+)] (Gpd1l, D3ZAP9); Glycerol-3-phosphate acyltransferase 2, mitochondrial (Gpat2, D3ZI76); 1-acylglycerol-3-phosphate O-acyltransferase 1; Lipin 2; Diacylglycerol O-acyltransferase 1 (Dgat1, Q9ERM3)

Metabolites
Coenzyme A; DG(18:3(9Z,12Z,15Z)/20:3(5Z,8Z,11Z)/0:0); Dihydroxyacetone phosphate; Glycerol 3-phosphate; Hydrogen Ion; LPA(18:3(9Z,12Z,15Z)/0:0); Meadoyl-CoA; NAD; NADH; PA(18:3(9Z,12Z,15Z)/20:3(5Z,8Z,11Z)); Phosphate; TG(18:3(9Z,12Z,15Z)/20:3(5Z,8Z,11Z)/20:3(5Z,8Z,11Z)); Water; alpha-Linolenoyl-CoA

Reactions and transport
1. NADH + Dihydroxyacetone phosphate + Hydrogen Ion => NAD + Glycerol 3-phosphate; catalysed by Glycerol-3-phosphate dehydrogenase [NAD(+)], cytoplasmic (Gpd1l)
2. alpha-Linolenoyl-CoA + Glycerol 3-phosphate => Coenzyme A + LPA(18:3(9Z,12Z,15Z)/0:0); catalysed by Glycerol-3-phosphate acyltransferase 2, mitochondrial (Gpat2)
3. Transport: LPA(18:3(9Z,12Z,15Z)/0:0) [Mitochondrial Outer Membrane] => LPA(18:3(9Z,12Z,15Z)/0:0) [Endoplasmic Reticulum Membrane]
4. Meadoyl-CoA + LPA(18:3(9Z,12Z,15Z)/0:0) => Coenzyme A + PA(18:3(9Z,12Z,15Z)/20:3(5Z,8Z,11Z)); catalysed by 1-acylglycerol-3-phosphate O-acyltransferase 1
5. Water + PA(18:3(9Z,12Z,15Z)/20:3(5Z,8Z,11Z)) => DG(18:3(9Z,12Z,15Z)/20:3(5Z,8Z,11Z)/0:0) + Phosphate; catalysed by Lipin 2
6. DG(18:3(9Z,12Z,15Z)/20:3(5Z,8Z,11Z)/0:0) + Meadoyl-CoA => Coenzyme A + TG(18:3(9Z,12Z,15Z)/20:3(5Z,8Z,11Z)/20:3(5Z,8Z,11Z)); catalysed by Diacylglycerol O-acyltransferase (Dgat1)

Linked pathways
Glycolysis via Dihydroxyacetone phosphate